One subsystem of P3_F8 (Mvgnu/glyclact), a genome-scale metabolic model of an organism or community that the file does not name: 8 reactions and 9 genes.
The model file names no subsystems; reactions are grouped by the subsystem or pathway that their identifiers have in BiGG, VMH, KEGG or MetaCyc, so a group may be only a fragment of its pathway.

1. Isocitrate lyase, EC 4.1.3.1
   Isocitrate → Glyoxylate + Succinate  (cytosol)
   Genes: PALJNNCD_00858

2. Malate synthase, EC 2.3.3.9
   Acetyl-CoA + Glyoxylate + H2O → CoA + H+ + L-Malate  (cytosol)
   Genes: PALJNNCD_00857

3. Malic enzyme (NAD), EC 1.1.1.38, 1.1.1.39
   L-Malate + NAD+ → CO2 + NADH + Pyruvate  (cytosol)
   Genes: PALJNNCD_03124

4. Malic enzyme (NADP), EC 1.1.1.40
   L-Malate + NADP+ → CO2 + NADPH + Pyruvate  (cytosol)
   Genes: PALJNNCD_00478

5. Inorganic diphosphatase, EC 3.6.1.1
   H2O + Diphosphate → H+ + 2 Phosphate  (cytosol)
   Genes: PALJNNCD_01336 or PALJNNCD_01833 or PALJNNCD_02172

6. Inorganic triphosphatase, EC 3.6.1.25
   H2O + Inorganic triphosphate → H+ + Phosphate + Diphosphate  (cytosol)
   Genes: PALJNNCD_01336 or PALJNNCD_02172

7. Phosphoenolpyruvate carboxylase, EC 4.1.1.31
   CO2 + H2O + Phosphoenolpyruvate → H+ + Oxaloacetate + Phosphate  (cytosol)
   Genes: PALJNNCD_03633

8. Phosphoenolpyruvate carboxykinase, EC 4.1.1.49
   ATP + Oxaloacetate → ADP + CO2 + Phosphoenolpyruvate  (cytosol)
   Genes: PALJNNCD_02439

Genes: PALJNNCD_00858, PALJNNCD_00857, PALJNNCD_03124, PALJNNCD_00478, PALJNNCD_01336, PALJNNCD_01833, PALJNNCD_02172, PALJNNCD_03633, PALJNNCD_02439

Subsystem: Anaplerotic Reactions